all_models_refined (auz107/DS_Lab): Reactions with no subsystem (part 3 of 3)
Organism: Komagataella pastoris
947 reactions.

- ATP C10H12N5O13P3 + CoA + c160 <=> Diphosphate + AMP C10H12N5O7P + c160coa in the peroxisome. R00486, no gene assigned.
- H2O + c160coa => CoA + H+ + c160 in the peroxisome. R01030, no gene assigned.
- O2 + c180coa => H2O2 + Trans-Octadec-2-enoyl-CoA in the peroxisome. R00131, no gene assigned.
- a_3hodcoa <=> H2O + Trans-Octadec-2-enoyl-CoA in the peroxisome. R00439, no gene assigned.
- Citrate <=> Isocitrate in the cytosol. R00135, no gene assigned.
- NADP+ + Isocitrate => NADPH + CO2 + 2-Oxoglutarate in the cytosol. R00737, no gene assigned.
- Isocitrate => Succinate + Glyoxylate in the cytosol. R00740, no gene assigned.
- =>. R00139, no gene assigned.
- ATP C10H12N5O13P3 + CoA + Acetate => Diphosphate + Acetyl-CoA + AMP C10H12N5O7P in the peroxisome. R00144, no gene assigned.
- => Acetate + H+ in the cytosol. R00145, no gene assigned.
- => H+ + Adenine in the cytosol. R00151, no gene assigned.
- ATP C10H12N5O13P3 + AMP C10H12N5O7P <=> 2 ADP C10H12N5O10P2 in the cytosol. R00153, no gene assigned.
- ATP C10H12N5O13P3 + AMP C10H12N5O7P <=> 2 ADP C10H12N5O10P2 in the mitochondrion. R00154, no gene assigned.
- GTP C10H12N5O14P3 + AMP C10H12N5O7P <=> ADP C10H12N5O10P2 + GDP C10H12N5O11P2 in the cytosol. R00155, no gene assigned.
- GTP C10H12N5O14P3 + AMP C10H12N5O7P <=> GDP C10H12N5O11P2 + ADP C10H12N5O10P2 in the mitochondrion. R00156, no gene assigned.
- AMP C10H12N5O7P + ITP C10H11N4O14P3 <=> ADP C10H12N5O10P2 + IDP C10H11N4O11P2 in the mitochondrion. R00158, no gene assigned.
- ATP C10H12N5O13P3 => Diphosphate + CAMP C10H11N5O6P in the cytosol. R00160, no gene assigned.
- => Adenosine + H+ in the cytosol. R00162, no gene assigned.
- => H+ + alaL in the cytosol. R00184, no gene assigned.
- Phenylacetaldehyde + H+ + NADH => NAD+ + a_2phetoh in the mitochondrion. R00200, no gene assigned.
- Indole 3 acetaldehyde C10H9NO + H+ + NADH => NAD+ + Indole 3 ethanol C10H11NO in the mitochondrion. R00203, no gene assigned.
- NAD+ + Indole 3 acetaldehyde C10H9NO + H2O => Indole 3 acetate C10H8NO2 + 2 H+ + NADH in the mitochondrion. R00209, no gene assigned.
- NADP+ + Indole 3 acetaldehyde C10H9NO + H2O => NADPH + Indole 3 acetate C10H8NO2 + 2 H+ in the mitochondrion. R00211, no gene assigned.
- NAD+ + Acetaldehyde + H2O => 2 H+ + NADH + Acetate in the mitochondrion. R00213, no gene assigned.
- NADP+ + Acetaldehyde + H2O => NADPH + 2 H+ + Acetate in the mitochondrion. R00215, no gene assigned.
- H2O + Allantoin <=> Allantoate + H+ in the cytosol. R00217, no gene assigned.
- => H+ + S-Adenosyl-L-methionine in the cytosol. R00221, no gene assigned.
- H2O + a_4gudbd => a_4gudbutn + Ammonium in the cytosol. R00223, no gene assigned.
- 2 Phenylacetamide C8H9NO + H2O => Phenylacetic acid + Ammonium in the cytosol. R00224, no gene assigned.
- Indole 3 acetamide C10H10N2O + H2O => Indole 3 acetate C10H8NO2 + Ammonium in the cytosol. R00225, no gene assigned.
- AMP C10H12N5O7P + H+ + H2O => IMP C10H11N4O8P + Ammonium in the cytosol. R00226, no gene assigned.
- AMP C10H12N5O7P + H2O => Alpha-D-Ribose 5-phosphate + Adenine in the cytosol. R00227, no gene assigned.
- arabD + NADP+ => NADPH + D Arabinono 1 4 lactone C5H8O5 + H+ in the cytosol. R00235, no gene assigned.
- O2 + D Arabinono 1 4 lactone C5H8O5 <=> ertascbD + H2O2 in the cytosol. R00234, no gene assigned.
- NADPH + H+ + arabL => L Arabinitol C5H12O5 + NADP+ in the cytosol. R00238, no gene assigned.
- => H+ + argL in the cytosol. R00243, no gene assigned.
- ATP C10H12N5O13P3 + TRNA(Arg) + argL => Diphosphate + L-Arginyl-tRNA(Arg) + AMP C10H12N5O7P in the mitochondrion. R00246, no gene assigned.
- =>. R00250, no gene assigned.
- => asnL + H+ in the cytosol. R00253, no gene assigned.
- ATP C10H12N5O13P3 + asnL + TRNA Asn C10H17O10PR2 => Diphosphate + L-Asparaginyl-tRNA(Asn) + AMP C10H12N5O7P in the mitochondrion. R00257, no gene assigned.
- => aspL + H+ in the cytosol. R00265, no gene assigned.
- ATP C10H12N5O13P3 + aspL + TRNA(Asp) => Diphosphate + AMP C10H12N5O7P + L-Aspartyl-tRNA(Asp) in the mitochondrion. R00272, no gene assigned.
- athrL + NADP+ <=> NADPH + H+ + a_2aobut in the cytosol. R00273, no gene assigned.
- H+ + a_2aobut => Aminoacetone + CO2 in the cytosol. R00231, no gene assigned.
- O2 + Aminoacetone + H2O => H2O2 + Ammonium + Methylglyoxal in the cytosol. R00096, no gene assigned.
- CoA + a_2aobut => Glycine + Acetyl-CoA in the cytosol. R00635, no gene assigned.
- ATP C10H12N5O13P3 + ADP C10H12N5O10P2 + H+ => Phosphate + P1,P4-Bis(5'-adenosyl) tetraphosphate in the cytosol. R00275, no gene assigned.
- H2O + P1,P4-Bis(5'-adenosyl) tetraphosphate <=> 2 ADP C10H12N5O10P2 + 2 H+ in the cytosol. R00232, no gene assigned.
- GTP C10H12N5O14P3 + ADP C10H12N5O10P2 + H+ => Phosphate + P1 5 adenosyl P4 5 guanosyl tetraphosphate C20H24N10O20P4 in the cytosol. R00276, no gene assigned.
- GTP C10H12N5O14P3 + H+ + GDP C10H12N5O11P2 => P1,P4-Bis(5'-guanosyl) tetraphosphate + Phosphate in the cytosol. R00277, no gene assigned.
- ATP C10H12N5O13P3 + 2 H2O => AMP C10H12N5O7P + 2 H+ + 2 Phosphate in the cytosol. R00278, no gene assigned.
- ATP C10H12N5O13P3 + H2O => ADP C10H12N5O10P2 + H+ + Phosphate in the cytosol. R00279, no gene assigned.
- ATP C10H12N5O13P3 + H2O => ADP C10H12N5O10P2 + Phosphate in the cytosol. R00281, no gene assigned.
- => H+ + Biotin in the cytosol. R00290, no gene assigned.
- ATP C10H12N5O13P3 + H+ + Biotin => Biotinyl 5 AMP C20H27N7O9PS + Diphosphate in the cytosol. R00286, no gene assigned.
- Dethiobiotin + Sulfur <=> 2 H+ + Biotin in the cytosol. R00291, no gene assigned.
- NADPH + H+ + Ergosta 5 7 22 24 28 tetraen 3beta ol C28H42O => NADP+ + Ergosterol C28H44O in the endoplasmic reticulum. R00295, no gene assigned.
- 2 H2O2 => O2 + 2 H2O in the cytosol. R00304, no gene assigned.
- 2 H2O2 => O2 + 2 H2O in the peroxisome. R00305, no gene assigned.
- => H+ + Choline C5H14NO in the cytosol. R00314, no gene assigned.
- CoA + H2O => 2 H+ + Adenosine 3',5'-bisphosphate + Pantetheine 4'-phosphate in the peroxisome. R00333, no gene assigned.
- => Cytosine + H+ in the cytosol. R00347, no gene assigned.
- Hydrogen sulfide + O-Acetyl-L-serine => Acetate + cysL + H+ in the cytosol. R00353, no gene assigned.
- => cysL + H+ in the cytosol. R00354, no gene assigned.
- H2O + cystL => Pyruvate + Ammonium + hcysL in the peroxisome. R00357, no gene assigned.
- => H+ + Cytidine in the cytosol. R00363, no gene assigned.
- => dad2 + H+ in the cytosol. R00367, no gene assigned.
- => H+ + 7,8-Diaminononanoate in the cytosol. R00369, no gene assigned.
- => H+ + Deoxycytidine in the cytosol. R00375, no gene assigned.
- H+ + H2O + Deoxycytidine => Deoxyuridine + Ammonium in the cytosol. R00374, no gene assigned.
- D-Erythrose 4-phosphate + Phosphoenolpyruvate + H2O => a_2dda7p + Phosphate in the mitochondrion. R00377, no gene assigned.
- => H+ + Deoxyguanosine in the cytosol. R00384, no gene assigned.
- Dihydroneopterin => a_2ahhmp + H+ + Glycolaldehyde in the mitochondrion. R00391, no gene assigned.
- a_4abz + a_2ahhmp => Dihydropteroate + H2O in the mitochondrion. R00395, no gene assigned.
- ATP C10H12N5O13P3 + a_2ahhmp => a_2ahhmd + AMP C10H12N5O7P + H+ in the mitochondrion. R00717, no gene assigned.
- a_4abz + a_2ahhmd => Dihydropteroate + Diphosphate in the mitochondrion. R00544, no gene assigned.
- => H+ + Deoxyinosine in the cytosol. R00400, no gene assigned.
- => lacD + H+ in the cytosol. R00405, no gene assigned.
- Dolichyl phosphate D mannose C21H38O9P => Dolichol phosphate C15H27O4P + H+ + Mannan C6H10O5 in the endoplasmic reticulum. R00411, no gene assigned.
- NADPH + H+ + a_2dhp => pantR + NADP+ in the mitochondrion. R00419, no gene assigned.
- Deoxyribose C5H10O4 + ATP C10H12N5O13P3 => ADP C10H12N5O10P2 + H+ + a_2dr5p in the cytosol. R00420, no gene assigned.
- => Deoxyuridine + H+ in the cytosol. R00428, no gene assigned.
- a_3hxccoa <=> H2O + Trans Hexacos 2 enoyl CoA C47H80N7O17P3S in the peroxisome. R00434, no gene assigned.
- =>. R00444, no gene assigned.
- ATP C10H12N5O13P3 + Ethanolamine => ADP C10H12N5O10P2 + H+ + Ethanolamine phosphate C2H7NO4P in the cytosol. R00449, no gene assigned.
- ATP C10H12N5O13P3 + c141 + CoA <=> c141coa + Diphosphate + AMP C10H12N5O7P in the peroxisome. R00485, no gene assigned.
- c141coa + NADPH + 6 O2 + 6 CoA + 6 NAD+ + 6 H2O => NADP+ + 7 Acetyl-CoA + 6 H2O2 + 5 H+ + 6 NADH in the peroxisome. R00497, no gene assigned.
- c141coa + 5 O2 + 6 CoA + 6 NAD+ + 6 H2O => 7 Acetyl-CoA + 5 H2O2 + 6 H+ + 6 NADH in the peroxisome. R00498, no gene assigned.
- c161 + ATP C10H12N5O13P3 + CoA <=> Diphosphate + AMP C10H12N5O7P + c161coa in the peroxisome. R00487, no gene assigned.
- NADPH + 7 O2 + 7 CoA + 7 NAD+ + 7 H2O + c161coa => NADP+ + 8 Acetyl-CoA + 7 H2O2 + 6 H+ + 7 NADH in the peroxisome. R00499, no gene assigned.
- 6 O2 + 7 CoA + 7 NAD+ + 7 H2O + c161coa => 8 Acetyl-CoA + 6 H2O2 + 7 H+ + 7 NADH in the peroxisome. R00500, no gene assigned.
- NADPH + 8 O2 + 8 CoA + 8 NAD+ + 8 H2O + c181coa => NADP+ + 9 Acetyl-CoA + 8 H2O2 + 7 H+ + 8 NADH in the peroxisome. R00501, no gene assigned.
- 7 O2 + 8 CoA + 8 NAD+ + 8 H2O + c181coa => 9 Acetyl-CoA + 7 H2O2 + 8 H+ + 8 NADH in the peroxisome. R00502, no gene assigned.
- ATP C10H12N5O13P3 + D-Fructose 1-phosphate => ADP C10H12N5O10P2 + H+ + D-Fructose 1,6-bisphosphate in the cytosol. R00551, no gene assigned.
- => D-Fructose + H+ in the cytosol. R00552, no gene assigned.
- ATP C10H12N5O13P3 + D-Fructose => D-Fructose 6-phosphate + ADP C10H12N5O10P2 + H+ in the cytosol. R00701, no gene assigned.
- sbtD + NAD+ <=> D-Fructose + H+ + NADH in the cytosol. R01241, no gene assigned.
- manol + NAD+ <=> D-Fructose + H+ + NADH in the cytosol. R01242, no gene assigned.
- ATP C10H12N5O13P3 + a_5fthf => 5,10-Methenyltetrahydrofolate + ADP C10H12N5O10P2 + Phosphate in the cytosol. R00553, no gene assigned.
- ATP C10H12N5O13P3 + H2O + a_5fthf => a_10fthf + ADP C10H12N5O10P2 + H+ + Phosphate in the cytosol. R00555, no gene assigned.
- => H+ + Fumarate in the cytosol. R00561, no gene assigned.
- GDP-D-mannose + Beta D Mannosyldiacetylchitobiosyldiphosphodolichol C37H64N2O22P2 => GDP C10H12N5O11P2 + Alpha D mannosyl beta D mannosyl diacylchitobiosyldiphosphodolichol C43H74N2O27P2 + H+ in the Golgi apparatus. R00564, no gene assigned.
- GDP-D-mannose + Alpha D mannosyl beta D mannosyl diacylchitobiosyldiphosphodolichol C43H74N2O27P2 => GDP C10H12N5O11P2 + H+ + alpha D mannosyl 2 beta D mannosyl diacetylchitobiosyldiphosphodolichol C49H84N2O32P2 in the Golgi apparatus. R00565, no gene assigned.
- GDP-D-mannose + alpha D mannosyl 2 beta D mannosyl diacetylchitobiosyldiphosphodolichol C49H84N2O32P2 => GDP C10H12N5O11P2 + alpha D mannosyl 3 beta D mannosyl diacetylchitodiphosphodolichol C55H94N2O37P2 + H+ in the Golgi apparatus. R00562, no gene assigned.
- GDP-D-mannose + alpha D mannosyl 3 beta D mannosyl diacetylchitodiphosphodolichol C55H94N2O37P2 => alpha D Mannosyl 4 beta D mannosyl diacetylchitobiosyldiphosphodolichol C61H104N2O42P2 + GDP C10H12N5O11P2 + H+ in the Golgi apparatus. R00563, no gene assigned.
- L-Glutamate 5-semialdehyde <=> a_1pyr5c + H+ + H2O in the mitochondrion. R00572, no gene assigned.
- a_1pyr5c + NAD+ + 2 H2O => H+ + gluL + NADH in the mitochondrion. R00940, no gene assigned.
- NADP+ + D-Glucose 6-phosphate => NADPH + a_6pgl + H+ in the endoplasmic reticulum. R00577, no gene assigned.
- => H+ + D-Galactose in the cytosol. R00581, no gene assigned.
- H2O + amy => glcD in the vacuole. R00604, no gene assigned.
- star + Phosphate => amy + D-Glucose 1-phosphate in the cytosol. R00606, no gene assigned.
- => H+ + glnL in the cytosol. R00612, no gene assigned.
- => H+ + gluL in the cytosol. R00627, no gene assigned.
- => H+ + Glycerol in the cytosol. R00639, no gene assigned.
- => Glycine + H+ in the cytosol. R00645, no gene assigned.
- => H+ + Guanosine in the cytosol. R00652, no gene assigned.
- GTP C10H12N5O14P3 + H2O => H+ + Formate + 2-Amino-4-hydroxy-6-(erythro-1,2,3-trihydroxypropyl)dihydropteridine triphosphate in the cytosol. R00663, no gene assigned.
- 3 H2O + 2-Amino-4-hydroxy-6-(erythro-1,2,3-trihydroxypropyl)dihydropteridine triphosphate => 2 H+ + Dihydroneopterin + 3 Phosphate in the cytosol. R00182, no gene assigned.
- H2O + 2-Amino-4-hydroxy-6-(erythro-1,2,3-trihydroxypropyl)dihydropteridine triphosphate => Diphosphate + H+ + Dihydroneopterin monophosphate in the cytosol. R00409, no gene assigned.
- GTP C10H12N5O14P3 + 3 H2O => Diphosphate + 2 H+ + Formate + a_25dhpp in the cytosol. R00664, no gene assigned.
- NADPH + H+ + a_25dhpp => a_25dthpp + NADP+ in the cytosol. R00421, no gene assigned.
- a_25dthpp + H+ + H2O => a_5aprbu + Ammonium in the cytosol. R00422, no gene assigned.
- H2O + a_5aprbu => a_4r5au + Phosphate in the cytosol. R00983, no gene assigned.
- GTP C10H12N5O14P3 + 2 H2O => 2 H+ + GMP C10H12N5O8P + 2 Phosphate in the cytosol. R00665, no gene assigned.
- => H+ + Guanine in the cytosol. R00669, no gene assigned.
- NAD+ + a_3hxccoa <=> H+ + a_3ohxccoa + NADH in the peroxisome. R00678, no gene assigned.
- H+ + a_3odcoa + NADH <=> NAD+ + a_3hdcoa in the peroxisome. R00679, no gene assigned.
- a_3oddcoa + H+ + NADH <=> a_3hddcoa + NAD+ in the peroxisome. R00680, no gene assigned.
- a_3otdcoa + H+ + NADH <=> a_3htdcoa + NAD+ in the peroxisome. R00681, no gene assigned.
- a_3ohdcoa + H+ + NADH <=> a_3hhdcoa + NAD+ in the peroxisome. R00682, no gene assigned.
- a_3ohodcoa + H+ + NADH <=> NAD+ + a_3hodcoa in the peroxisome. R00683, no gene assigned.
- Acetyl-CoA + 2-Oxoglutarate + H2O => 2 Hydroxybutane 1 2 4 tricarboxylate C7H7O7 + H+ + CoA in the nucleus. R00687, no gene assigned.
- CO2 + H2O <=> Bicarbonate + H+ in the cytosol. R00688, no gene assigned.
- H2O + CO2 <=> Bicarbonate + H+ in the mitochondrion. R00689, no gene assigned.
- H2O + CO2 <=> Bicarbonate + H+ in the nucleus. R00690, no gene assigned.
- 2 ATP C10H12N5O13P3 + Bicarbonate + H2O + glnL => 2 ADP C10H12N5O10P2 + Phosphate + 2 H+ + gluL + Carbamoyl phosphate in the nucleus. R00307, no gene assigned.
- => H+ + hisL in the cytosol. R00706, no gene assigned.
- ATP C10H12N5O13P3 + TRNA(His) + hisL => Diphosphate + AMP C10H12N5O7P + L-Histidyl-tRNA(His) in the mitochondrion. R00711, no gene assigned.
- (R)-mevalonate + CoA + 2 NADP+ <=> 2 NADPH + 2 H+ + Hydroxymethylglutaryl CoA C27H39N7O20P3S in the cytosol. R00712, no gene assigned.
- a_1p3h5c + 2 H+ + NADH => NAD+ + a_4hproLT in the cytosol. R00718, no gene assigned.
- NADPH + a_1p3h5c + 2 H+ => NADP+ + a_4hproLT in the cytosol. R00719, no gene assigned.
- NAD+ + a_4hproLT => a_1p3h5c + 2 H+ + NADH in the mitochondrion. R00720, no gene assigned.
- a_1p3h5c + NAD+ + 2 H2O => H+ + NADH + L erythro 4 Hydroxyglutamate C5H8NO5 in the mitochondrion. R00968, no gene assigned.
- NAD+ + H2O + a_4hglusa <=> 2 H+ + NADH + L erythro 4 Hydroxyglutamate C5H8NO5 in the mitochondrion. R00088, no gene assigned.
- a_1p3h5c + H+ + H2O <=> a_4hglusa in the mitochondrion. R00969, no gene assigned.
- NADP+ + a_4hproLT => a_1p3h5c + NADPH + 2 H+ in the mitochondrion. R00721, no gene assigned.
- => Hypoxanthine + H+ in the cytosol. R00727, no gene assigned.
- => H+ + ileL in the cytosol. R00746, no gene assigned.
- ATP C10H12N5O13P3 + TRNA(Ile) + ileL => Diphosphate + AMP C10H12N5O7P + L-Isoleucyl-tRNA(Ile) in the cytosol. R00752, no gene assigned.
- ATP C10H12N5O13P3 + ileL + TRNA(Ile) => Diphosphate + AMP C10H12N5O7P + L-Isoleucyl-tRNA(Ile) in the mitochondrion. R00753, no gene assigned.
- => Inosine + H+ in the cytosol. R00760, no gene assigned.
- => H+ + Myo-Inositol in the cytosol. R00761, no gene assigned.
- NAD+ + a_3c2hmp => H+ + NADH + a_3c4mop in the cytosol. R00764, no gene assigned.
- H+ + a_3c4mop => CO2 + a_4mop in the cytosol. R00929, no gene assigned.
- a_3c2hmp <=> H2O + a_2ippm in the cytosol. R00765, no gene assigned.
- ATP C10H12N5O13P3 + Itaconate C5H4O4 + CoA <=> ADP C10H12N5O10P2 + Itaconyl CoA C26H35N7O19P3S + Phosphate in the mitochondrion. R00769, no gene assigned.
- CoA + a_3oacoa => Acetyl-CoA + Acyl-CoA in the peroxisome. R00772, no gene assigned.
- <=> Potassium + H+ in the cytosol. R00773, no gene assigned.
- NADPH + O2 + L Kynurenine C10H12N2O3 + H+ => H2O + NADP+ + 3 Hydroxy L kynurenine C10H12N2O4 in the cytosol. R00774, no gene assigned.
- H2O + 3 Hydroxy L kynurenine C10H12N2O4 => a_3hanthrn + alaL in the cytosol. R00018, no gene assigned.
- O2 + a_3hanthrn => H+ + 2 Amino 3 carboxymuconate semialdehyde C7H6NO5 in the cytosol. R00067, no gene assigned.
- 2 Amino 3 carboxymuconate semialdehyde C7H6NO5 => Quinolinate + H+ + H2O in the cytosol. R01062, no gene assigned.
- => leuL + H+ in the cytosol. R00779, no gene assigned.
- ATP C10H12N5O13P3 + leuL + TRNA(Leu) => L-Leucyl-tRNA(Leu) + Diphosphate + AMP C10H12N5O7P in the cytosol. R00784, no gene assigned.
- ATP C10H12N5O13P3 + leuL + TRNA(Leu) => L-Leucyl-tRNA(Leu) + Diphosphate + AMP C10H12N5O7P in the mitochondrion. R00785, no gene assigned.
- => H+ + lacL in the cytosol. R00787, no gene assigned.
- S Squalene 2 3 epoxide C30H50O => Lanosterol C30H50O in the cytosol. R00791, no gene assigned.
- 3 NADPH + 3 O2 + Lanosterol C30H50O + 2 H+ => a_44mctr + 4 H2O + 3 NADP+ + Formate in the cytosol. R00789, no gene assigned.
- NADPH + a_44mctr + H+ => NADP+ + a_44mzym in the cytosol. R00292, no gene assigned.
- 3 NADPH + 3 O2 + 3 H+ + a_44mzym => a_4mzym_int1 + 4 H2O + 3 NADP+ in the cytosol. R00300, no gene assigned.
- a_4mzym_int1 + NAD+ => CO2 + a_4mzym_int2 + H+ + NADH in the cytosol. R00296, no gene assigned.
- NADPH + a_4mzym_int2 + H+ => NADP+ + a_4mzym in the cytosol. R00298, no gene assigned.
- 3 NADPH + 3 O2 + 3 H+ + a_4mzym => 4 H2O + 3 NADP+ + Zymosterol intermediate 1 C28H44O3 in the cytosol. R00301, no gene assigned.
- NAD+ + Zymosterol intermediate 1 C28H44O3 => CO2 + H+ + NADH + Zymosterol intermediate 2 C27H42O in the cytosol. R00297, no gene assigned.
- NADPH + H+ + Zymosterol intermediate 2 C27H42O => NADP+ + Zymosterol C27H44O in the cytosol. R00299, no gene assigned.
- 3 O2 + Lanosterol C30H50O + 2 H+ + 3 NADH => a_44mctr + 3 NAD+ + 4 H2O + Formate in the cytosol. R00790, no gene assigned.
- => lysL + H+ in the cytosol. R00794, no gene assigned.
- TRNA(Lys) + ATP C10H12N5O13P3 + lysL => L-Lysine-tRNA (Lys) + Diphosphate + AMP C10H12N5O7P in the mitochondrion. R00797, no gene assigned.
- GTP C10H12N5O14P3 + H+ + D-Mannose 1-phosphate => Diphosphate + GDP-D-mannose in the cytosol. R00802, no gene assigned.
- => H+ + D-Mannose in the cytosol. R00805, no gene assigned.
- ATP C10H12N5O13P3 + D-Mannose => ADP C10H12N5O10P2 + H+ + D-Mannose 6-phosphate in the cytosol. R00700, no gene assigned.
- D-Mannose 1-phosphate <=> D-Mannose 6-phosphate in the cytosol. R00982, no gene assigned.
- Methylisocitrate => Pyruvate + Succinate in the mitochondrion. R00807, no gene assigned.
- Succinate + FAD <=> Fumarate + FADH2 in the mitochondrion. R01129, no gene assigned.
- Fumarate + FADH2 => Succinate + FAD in the mitochondrion. R00548, no gene assigned.
- Succinate + Ubiquinone 6 C39H58O4 <=> Ubiquinol 6 C39H60O4 + Fumarate in the mitochondrion. R01130, no gene assigned.
- H2O + Fumarate <=> malL in the mitochondrion. R00560, no gene assigned.
- malL + NAD+ => Pyruvate + NADH + CO2 in the mitochondrion. R00815, no gene assigned.
- malL + NADP+ => Pyruvate + NADPH + CO2 in the mitochondrion. R00816, no gene assigned.
- => metL + H+ in the cytosol. R00822, no gene assigned.
- ATP C10H12N5O13P3 + TRNA(Met) + metL => L-Methionyl-tRNA (Met) + Diphosphate + AMP C10H12N5O7P in the mitochondrion. R00824, no gene assigned.
- ATP C10H12N5O13P3 + (R)-mevalonate => ADP C10H12N5O10P2 + H+ + a_5pmev in the cytosol. R00825, no gene assigned.
- GTP C10H12N5O14P3 + (R)-mevalonate => H+ + GDP C10H12N5O11P2 + a_5pmev in the cytosol. R00827, no gene assigned.
- ATP C10H12N5O13P3 + 1D myo Inositol 1 4 5 trisphosphate C6H9O15P3 => ADP C10H12N5O10P2 + 1D myo Inositol 1 4 5 6 tetrakisphosphate C6H8O18P4 + H+ in the nucleus. R00834, no gene assigned.
- ATP C10H12N5O13P3 + 1D myo Inositol 1 4 5 6 tetrakisphosphate C6H8O18P4 => ADP C10H12N5O10P2 + 1D myo Inositol 1 3 4 5 6 pentakisphosphate C6H7O21P5 + H+ in the nucleus. R00833, no gene assigned.
- ATP C10H12N5O13P3 + 1D myo Inositol 1 3 4 5 6 pentakisphosphate C6H7O21P5 => ADP C10H12N5O10P2 + Myo-Inositol hexakisphosphate + H+ in the nucleus. R00831, no gene assigned.
- ATP C10H12N5O13P3 + 1D myo Inositol 1 4 5 trisphosphate C6H9O15P3 => ADP C10H12N5O10P2 + H+ + 1D myo Inositol 1 3 4 5 tetrakisphosphate C6H8O18P4 in the nucleus. R00835, no gene assigned.
- ATP C10H12N5O13P3 + 1D myo Inositol 1 3 4 5 tetrakisphosphate C6H8O18P4 => ADP C10H12N5O10P2 + 1D myo Inositol 1 3 4 5 6 pentakisphosphate C6H7O21P5 + H+ in the nucleus. R00832, no gene assigned.
- Ubiquinone 6 C39H58O4 + H+ + NADH => Ubiquinol 6 C39H60O4 + NAD+ in the mitochondrion. R00853, no gene assigned.
- ATP C10H12N5O13P3 + NAD+ => ADP C10H12N5O10P2 + H+ + NADP+ in the cytosol. R00854, no gene assigned.
- ATP C10H12N5O13P3 + NAD+ => NADP+ + ADP C10H12N5O10P2 + H+ in the mitochondrion. R00855, no gene assigned.
- NAD+ + H2O => Nicotinamide + H+ + ADPribose C15H21N5O14P2 in the cytosol. R00856, no gene assigned.
- NAD+ + H2O => H+ + ADPribose C15H21N5O14P2 + Nicotinamide in the mitochondrion. R00857, no gene assigned.
- H2O + Nicotinamide <=> Nicotinate + Ammonium in the mitochondrion. R00894, no gene assigned.
- 5-Phospho-alpha-D-ribose 1-diphosphate + H+ + Nicotinate => Diphosphate + Nicotinate D-ribonucleotide in the mitochondrion. R00865, no gene assigned.
- H2O + NADP+ => NAD+ + Phosphate in the cytosol. R00858, no gene assigned.
- NADP+ + H2O => NAD+ + Phosphate in the mitochondrion. R00859, no gene assigned.
- ATP C10H12N5O13P3 + Deamino-NAD+ + Ammonium => Diphosphate + NAD+ + AMP C10H12N5O7P + H+ in the nucleus. R00862, no gene assigned.
- Sodium <=> H+ in the cytosol. R00866, no gene assigned.
- ADP C10H12N5O10P2 + H2O => AMP C10H12N5O7P + H+ + Phosphate in the cytosol. R00867, no gene assigned.
- H2O + GDP C10H12N5O11P2 => H+ + GMP C10H12N5O8P + Phosphate in the cytosol. R00868, no gene assigned.
- GDP C10H12N5O11P2 + H2O => GMP C10H12N5O8P + H+ + Phosphate in the Golgi apparatus. R00869, no gene assigned.
- ATP C10H12N5O13P3 + GDP C10H12N5O11P2 <=> GTP C10H12N5O14P3 + ADP C10H12N5O10P2 in the cytosol. R00872, no gene assigned.
- ATP C10H12N5O13P3 + H+ + NMN C11H14N2O8P => Diphosphate + NAD+ in the mitochondrion. R00889, no gene assigned.
- => H+ + NMN C11H14N2O8P in the cytosol. R00892, no gene assigned.
- ATP C10H12N5O13P3 + H+ + NMN C11H14N2O8P => Diphosphate + NAD+ in the cytosol. R00888, no gene assigned.
- H2O + DCMP C9H12N3O7P => Deoxycytidine + Phosphate in the cytosol. R00902, no gene assigned.
- DAMP C10H12N5O6P + H2O => dad2 + Phosphate in the cytosol. R00905, no gene assigned.
- AMP C10H12N5O7P + H2O => Adenosine + Phosphate in the cytosol. R00906, no gene assigned.
- GTP C10H12N5O14P3 + H2O => H+ + GDP C10H12N5O11P2 + Phosphate in the cytosol. R00909, no gene assigned.
- Indole 3 acetonitrile C10H8N2 + 2 H2O => Indole 3 acetate C10H8NO2 + Ammonium in the cytosol. R00911, no gene assigned.
- 2 H2O + Alpha Aminopropiononitrile C3H7N2 => alaL + Ammonium in the cytosol. R00912, no gene assigned.
- Gamma Amino gamma cyanobutanoate C5H8N2O2 + 2 H2O => Ammonium + gluL in the cytosol. R00913, no gene assigned.
- H+ + a_3c4mop => a_4mop + CO2 in the mitochondrion. R00930, no gene assigned.
- Orotidine 5'-phosphate + H+ => CO2 + UMP C9H11N2O9P in the cytosol. R00931, no gene assigned.
- => Ornithine + H+ in the cytosol. R00933, no gene assigned.
- H2O + a_35cimp => IMP C10H11N4O8P + H+ in the cytosol. R00949, no gene assigned.
- H2O + a_35ccmp => CMP C9H12N3O8P + H+ in the cytosol. R00950, no gene assigned.
- ATP C10H12N5O13P3 + tag6pD => ADP C10H12N5O10P2 + tagdpD + H+ in the cytosol. R00958, no gene assigned.
- a_2pg <=> a_3pg in the cytosol. R00966, no gene assigned.
- NAD+ + a_3pg => a_3php + H+ + NADH in the cytosol. R00962, no gene assigned.
- => pheL + H+ in the cytosol. R00972, no gene assigned.
- pheL + TRNA(Phe) + ATP C10H12N5O13P3 => L-Phenylalanyl-tRNA(Phe) + Diphosphate + AMP C10H12N5O7P in the cytosol. R00974, no gene assigned.
- TRNA(Phe) + ATP C10H12N5O13P3 + pheL => L-Phenylalanyl-tRNA(Phe) + Diphosphate + AMP C10H12N5O7P in the mitochondrion. R00975, no gene assigned.
- <=> H+ + Phosphate in the cytosol. R00979, no gene assigned.
- => H+ + pntoR in the cytosol. R00992, no gene assigned.
- Diphosphate + H2O => H+ + 2 Phosphate in the cytosol. R00996, no gene assigned.
- Diphosphate + H2O => H+ + 2 Phosphate in the mitochondrion. R00997, no gene assigned.
- 2 a_5aop => H+ + 2 H2O + Porphobilinogen in the cytosol. R00998, no gene assigned.
- H2O + 4 Porphobilinogen => 4 Ammonium + Hydroxymethylbilane in the cytosol. R00019, no gene assigned.
- Hydroxymethylbilane => Uroporphyrinogen III + H2O in the cytosol. R01210, no gene assigned.
- Uroporphyrinogen III + 4 H+ => 4 CO2 + Coproporphyrinogen III in the cytosol. R01211, no gene assigned.
- O2 + Coproporphyrinogen III + 2 H+ => 2 CO2 + 2 H2O + Protoporphyrinogen IX in the cytosol. R00337, no gene assigned.
- 3 O2 + 2 Protoporphyrinogen IX => 2 Protoporphyrin + 6 H2O in the mitochondrion. R01007, no gene assigned.
- Protoporphyrin + Fe2+ => 2 H+ + Protoheme C34H30FeN4O4 in the mitochondrion. R00531, no gene assigned.
- H2O + Farnesyl diphosphate + Protoheme C34H30FeN4O4 => Diphosphate + Heme O C49H56FeN4O5 in the mitochondrion. R00697, no gene assigned.
- O2 + NADH + Heme O C49H56FeN4O5 => NAD+ + H2O + Heme A C49H55FeN4O6 in the mitochondrion. R00696, no gene assigned.
- All trans Pentaprenyl diphosphate C25H41O7P2 + Isopentenyl diphosphate => Diphosphate + All trans Hexaprenyl diphosphate C30H49O7P2 in the mitochondrion. R01008, no gene assigned.
- proL + NAD+ => a_1pyr5c + 2 H+ + NADH in the mitochondrion. R01016, no gene assigned.
- => proL + H+ in the cytosol. R01017, no gene assigned.
- H2O + c180coa => CoA + H+ + c180 in the peroxisome. R01032, no gene assigned.
- H+ => Putrescine in the cytosol. R01036, no gene assigned.
- Adenosine + Phosphate <=> Adenine + Alpha-D-Ribose 1-phosphate in the mitochondrion. R01039, no gene assigned.
- Guanosine + Phosphate <=> Guanine + Alpha-D-Ribose 1-phosphate in the mitochondrion. R01042, no gene assigned.
- ATP C10H12N5O13P3 + Pyridoxine => ADP C10H12N5O10P2 + Pyridoxine 5'-phosphate + H+ in the cytosol. R01050, no gene assigned.
- O2 + Pyridoxine 5'-phosphate <=> H2O2 + Pyridoxal 5'-phosphate in the cytosol. R00953, no gene assigned.
- O2 + Pyridoxine <=> H2O2 + Pyridoxal in the cytosol. R01051, no gene assigned.
- ATP C10H12N5O13P3 + Pyridoxal => ADP C10H12N5O10P2 + Pyridoxal 5'-phosphate + H+ in the cytosol. R01049, no gene assigned.
- 0.5 O2 + 2 H2O + Ammonium + Pyridoxal <=> 2 H2O2 + Pyridoxamine in the cytosol. R01052, no gene assigned.
- ATP C10H12N5O13P3 + Pyridoxamine => Pyridoxamine 5'-phosphate + ADP C10H12N5O10P2 + H+ in the cytosol. R01048, no gene assigned.
- Pyridoxamine 5'-phosphate + H2O => Pyridoxamine + Phosphate in the cytosol. R00729, no gene assigned.
- Pyridoxamine 5'-phosphate + O2 + H2O => H2O2 + Pyridoxal 5'-phosphate + Ammonium in the cytosol. R01047, no gene assigned.
- NADP+ + H2O + L-Glutamate 5-semialdehyde => NADPH + 2 H+ + gluL in the mitochondrion. R01055, no gene assigned.
- ATP C10H12N5O13P3 + Riboflavin C17H20N4O6 => FMN C17H19N4O9P + ADP C10H12N5O10P2 + H+ in the mitochondrion. R01066, no gene assigned.
- FMN C17H19N4O9P + ATP C10H12N5O13P3 + H+ => Diphosphate + FAD in the mitochondrion. R00541, no gene assigned.
- ATP C10H12N5O13P3 + ribD => ADP C10H12N5O10P2 + H+ + Alpha-D-Ribose 5-phosphate in the cytosol. R01069, no gene assigned.
- => Riboflavin C17H20N4O6 + H+ in the cytosol. R01070, no gene assigned.
- ADP C10H12N5O10P2 + TRDrd => TRDox + DADP C10H12N5O9P2 + H2O in the nucleus. R01073, no gene assigned.
- GDP C10H12N5O11P2 + TRDrd => TRDox + H2O + DGDP C10H12N5O10P2 in the nucleus. R01075, no gene assigned.
- TRDrd + CDP C9H12N3O11P2 => DCDP C9H12N3O10P2 + TRDox + H2O in the nucleus. R01077, no gene assigned.
- ATP C10H12N5O13P3 + N Ribosylnicotinamide C11H15N2O5 => ADP C10H12N5O10P2 + H+ + NMN C11H14N2O8P in the cytosol. R01080, no gene assigned.
- ATP C10H12N5O13P3 + H+ + Sulfate => Diphosphate + Adenosine 5'-phosphosulfate in the cytosol. R01089, no gene assigned.
- ATP C10H12N5O13P3 + Adenosine 5'-phosphosulfate => ADP C10H12N5O10P2 + H+ + 3'-Phosphoadenylyl sulfate in the cytosol. R00164, no gene assigned.
- ADP C10H12N5O10P2 + H+ + Sulfate <=> Adenosine 5'-phosphosulfate + Phosphate in the cytosol. R01109, no gene assigned.
- Sphinganine 1 phosphate C18H39NO5P + H2O => Sphinganine C18H40NO2 + Phosphate in the endoplasmic reticulum. R01091, no gene assigned.
- H2O + Phytosphingosine 1 phosphate C18H39NO6P => Phytosphingosine C18H40NO3 + Phosphate in the endoplasmic reticulum. R01092, no gene assigned.
- => H+ + serL in the cytosol. R01099, no gene assigned.
- H+ => Spermidine in the cytosol. R01115, no gene assigned.
- H+ => Spermine C10H30N4 in the cytosol. R01119, no gene assigned.
- NADPH + O2 + Squalene C30H50 + H+ => NADP+ + H2O + S Squalene 2 3 epoxide C30H50O in the endoplasmic reticulum. R01121, no gene assigned.
- O2 + Squalene C30H50 + H+ + NADH => NAD+ + H2O + S Squalene 2 3 epoxide C30H50O in the endoplasmic reticulum. R01122, no gene assigned.
- => Succinate + H+ in the cytosol. R01127, no gene assigned.
- Ubiquinone 6 C39H58O4 + FADH2 <=> Ubiquinol 6 C39H60O4 + FAD in the mitochondrion. R01131, no gene assigned.
- H2O2 + TRDrd => TRDox + 2 H2O in the nucleus. R01145, no gene assigned.
- H2O2 + TRDrd <=> 2 H2O + TRDox in the peroxisome. R01146, no gene assigned.
- =>. R01147, no gene assigned.
- => Thymidine C10H14N2O5 + H+ in the cytosol. R01148, no gene assigned.
- =>. R01150, no gene assigned.
- => H+ + Thiamin in the cytosol. R01152, no gene assigned.
- athrL => Glycine + Acetaldehyde in the cytosol. R01153, no gene assigned.
- thrL => a_2obut + Ammonium in the mitochondrion. R01156, no gene assigned.
- a_2obut + NAD+ + CoA => Propanoyl-CoA + NADH + CO2 in the mitochondrion. R00919, no gene assigned.
- => thrL + H+ in the cytosol. R01159, no gene assigned.
- TRNA(Thr) + ATP C10H12N5O13P3 + thrL => Diphosphate + L-Threonyl-tRNA(Thr) + AMP C10H12N5O7P in the mitochondrion. R01161, no gene assigned.
- H+ => Thymine C5H6N2O2 in the cytosol. R01162, no gene assigned.
- Trehalose + H2O => 2 glcD in the Golgi apparatus. R01180, no gene assigned.
- => H+ + Trehalose in the cytosol. R01181, no gene assigned.
- => H+ + trpL in the cytosol. R01186, no gene assigned.
- ATP C10H12N5O13P3 + trpL + TRNA(Trp) => Diphosphate + AMP C10H12N5O7P + L-Tryptophanyl-tRNA(Trp) in the mitochondrion. R01189, no gene assigned.
- => H+ + tyrL in the cytosol. R01194, no gene assigned.
- ATP C10H12N5O13P3 + UMP C9H11N2O9P <=> ADP C10H12N5O10P2 + UDP C9H11N2O12P2 in the nucleus. R01206, no gene assigned.
- UDP C9H11N2O12P2 + TRDrd => TRDox + DUDP C9H11N2O11P2 + H2O in the nucleus. R01079, no gene assigned.
- ATP C10H12N5O13P3 + DUMP C9H11N2O8P <=> ADP C10H12N5O10P2 + DUDP C9H11N2O11P2 in the nucleus. R01217, no gene assigned.
- => Uracil + H+ in the cytosol. R01213, no gene assigned.
- => Urea CH4N2O + 2 H+ in the cytosol. R01214, no gene assigned.
- => valL + H+ in the cytosol. R01223, no gene assigned.
- valL + ATP C10H12N5O13P3 + TRNA(Val) => Diphosphate + L-Valyl-tRNA(Val) + AMP C10H12N5O7P in the cytosol. R01226, no gene assigned.
- valL + ATP C10H12N5O13P3 + TRNA(Val) => L-Valyl-tRNA(Val) + Diphosphate + AMP C10H12N5O7P in the mitochondrion. R01227, no gene assigned.
- => Xanthosine + H+ in the cytosol. R01230, no gene assigned.
- ATP C10H12N5O13P3 + xyluD => xu5p + ADP C10H12N5O10P2 + H+ in the cytosol. R01231, no gene assigned.
- NADPH + H+ + xyl => Xylitol C5H12O5 + NADP+ in the cytosol. R01232, no gene assigned.
- CTP C9H12N3O14P3 + H+ + pa <=> Diphosphate + cdpdag in the mitochondrion. R01240, no gene assigned.
- cdpdag + Glycerol 3-phosphate <=> pgp + CMP C9H12N3O8P + H+ in the mitochondrion. R01235, no gene assigned.
- serL + cdpdag <=> ps + CMP C9H12N3O8P + H+ in the mitochondrion. R01272, no gene assigned.
- ps + H+ => pe + CO2 in the mitochondrion. R01270, no gene assigned.
- pgp + H2O => pg + Phosphate in the mitochondrion. R01253, no gene assigned.
- pg + cdpdag => clpn + CMP C9H12N3O8P + H+ in the mitochondrion. R01236, no gene assigned.
- ATP C10H12N5O13P3 + ptd1ino => ADP C10H12N5O10P2 + H+ + ptd4ino in the nucleus. R01262, no gene assigned.
- =>. R01264, no gene assigned.
- ps + H+ => pe + CO2 in the Golgi apparatus. R01269, no gene assigned.
- O2 + Methanol => H2O2 + Formaldehyde in the peroxisome. R01293, no gene assigned.
- xu5p + Formaldehyde => Glyceraldehyde 3-phosphate + Dihydroxyacetone in the peroxisome. R01294, no gene assigned.
- rhamD => rhul in the cytosol. R01301, no gene assigned.
- ATP C10H12N5O13P3 + rhul => ADP C10H12N5O10P2 + rhulp in the cytosol. R01302, no gene assigned.
- a_12pdo + NAD+ => laldL + H+ + NADH in the cytosol. R01305, no gene assigned.
- AMP C10H12N5O7P + ITP C10H11N4O14P3 <=> ADP C10H12N5O10P2 + IDP C10H11N4O11P2 in the cytosol. R00157, no gene assigned.
- ATP C10H12N5O13P3 + IDP C10H11N4O11P2 <=> ADP C10H12N5O10P2 + ITP C10H11N4O14P3 in the cytosol. R00880, no gene assigned.
- H2O2 + 2 Ferrocytochrome c C42H53FeN8O6S2 => 2 H2O + 2 Ferricytochrome c C42H52FeN8O6S2 in the mitochondrion. R00310, no gene assigned.
- lacD + 2 Ferricytochrome c C42H52FeN8O6S2 => Pyruvate + 2 Ferrocytochrome c C42H53FeN8O6S2 in the mitochondrion. R00404, no gene assigned.
- Dihydroxyacetone phosphate + H+ + NADH => NAD+ + Glycerol 3-phosphate in the mitochondrion. R00568, no gene assigned.
- Glycerol 3-phosphate + FAD => Dihydroxyacetone phosphate + FADH2 in the mitochondrion. R00569, no gene assigned.
- NADPH + H+ + Oxidized glutathione => NADP+ + 2 Reduced glutathione in the mitochondrion. R00655, no gene assigned.
- H2O2 + 2 Reduced glutathione <=> 2 H2O + Oxidized glutathione in the mitochondrion. R00658, no gene assigned.
- H2O + 5 Diphosphoinositol pentakisphosphate C6H6O27P7 => Myo-Inositol hexakisphosphate + H+ + Phosphate in the cytosol. R00985, no gene assigned.
- ATP C10H12N5O13P3 + Myo-Inositol hexakisphosphate => ADP C10H12N5O10P2 + 5 Diphosphoinositol pentakisphosphate C6H6O27P7 in the cytosol. R00986, no gene assigned.
- H2O + Diphosphoinositol tetrakisphosphate C6H7O24P6 => 1D myo Inositol 1 3 4 5 6 pentakisphosphate C6H7O21P5 + H+ + Phosphate in the cytosol. R00987, no gene assigned.
- ATP C10H12N5O13P3 + 1D myo Inositol 1 3 4 5 6 pentakisphosphate C6H7O21P5 => ADP C10H12N5O10P2 + Diphosphoinositol tetrakisphosphate C6H7O24P6 in the cytosol. R00988, no gene assigned.
- H2O2 + TRDrd <=> TRDox + 2 H2O in the mitochondrion. R01144, no gene assigned.
- TRDox + NADPH + H+ => NADP+ + TRDrd in the mitochondrion. R01176, no gene assigned.